Miscellaneous in Homo sapiens
Subsystem of ecModel_batch (SysBioChalmers/EnzymeConstrained_humanModels), a genome-scale metabolic model of Homo sapiens. It holds 86 reactions and 31 genes.

1. HMR_5363, EC 3.6.1.25
   H2O + triphosphate -> H+ + Pi + PPi  (cytosol)

2. HMR_8617
   H2O + triphosphate -> H+ + Pi + PPi  (mitochondria)

3. HMR_5128
   NH4+ -> H+ + NH3  (extracellular)

4. (reversible) (HMR_5128_REV)
   H+ + NH3 -> NH4+  (extracellular)

5. (arm) (arm_HMR_3955)
   CO2 + H2O -> pmet_HMR_3955  (cytosol)
   Genes: CA2 or NAE1 or CA5B or CA13

6. (No1) (HMR_3955No1)
   6.6138e-11 prot_P00918 [extracellular] + pmet_HMR_3955 [cytosol] -> H+ [cytosol] + HCO3- [cytosol]
   Genes: CA2

7. (No2) (HMR_3955No2)
   6.6138e-11 prot_Q13564 [extracellular] + pmet_HMR_3955 [cytosol] -> H+ [cytosol] + HCO3- [cytosol]
   Genes: NAE1

8. (No3) (HMR_3955No3)
   6.6138e-11 prot_Q9Y2D0 [extracellular] + pmet_HMR_3955 [cytosol] -> H+ [cytosol] + HCO3- [cytosol]
   Genes: CA5B

9. (No4) (HMR_3955No4)
   6.6138e-11 prot_Q8N1Q1 [extracellular] + pmet_HMR_3955 [cytosol] -> H+ [cytosol] + HCO3- [cytosol]
   Genes: CA13

10. (No1) (HMR_3984No1)
   2 H2O2 [peroxisome] + 2.5602e-09 prot_P04040 [extracellular] -> 2 H2O [peroxisome] + O2 [peroxisome]
   Genes: CAT

11. (arm) (arm_HMR_4201)
   H2O2 + methanol -> pmet_HMR_4201  (cytosol)
   Genes: PRDX6 or CAT

12. (No1) (HMR_4201No1)
   2.9026e-07 prot_P30041 [extracellular] + pmet_HMR_4201 [cytosol] -> formaldehyde [cytosol] + 2 H2O [cytosol]
   Genes: PRDX6

13. (No2) (HMR_4201No2)
   1.2801e-09 prot_P04040 [extracellular] + pmet_HMR_4201 [cytosol] -> formaldehyde [cytosol] + 2 H2O [cytosol]
   Genes: CAT

14. (arm) (arm_HMR_4202)
   methanol + NAD+ -> pmet_HMR_4202  (cytosol)
   Genes: PTGR3 or ADH5

15. (No1) (HMR_4202No1)
   0.00057249 prot_Q8N4Q0 [extracellular] + pmet_HMR_4202 [cytosol] -> formaldehyde [cytosol] + H+ [cytosol] + NADH [cytosol]
   Genes: PTGR3

16. (No2) (HMR_4202No2)
   1.5288e-07 prot_P11766 [extracellular] + pmet_HMR_4202 [cytosol] -> formaldehyde [cytosol] + H+ [cytosol] + NADH [cytosol]
   Genes: ADH5

17. (arm) (arm_HMR_5406)
   CO2 + H2O -> pmet_HMR_5406  (cytosol)
   Genes: CA2 or NAE1 or CA5B or CA13

18. (No1) (HMR_5406No1)
   6.6138e-11 prot_P00918 [extracellular] + pmet_HMR_5406 [cytosol] -> carbonate [cytosol]
   Genes: CA2

19. (reversible) (arm) (arm_HMR_5406_REV)
   carbonate -> pmet_HMR_5406_REV  (cytosol)
   Genes: CA2 or NAE1 or CA5B or CA13

20. (reversible) (No1) (HMR_5406_REVNo1)
   6.6138e-11 prot_P00918 [extracellular] + pmet_HMR_5406_REV [cytosol] -> CO2 [cytosol] + H2O [cytosol]
   Genes: CA2

21. (reversible) (No2) (HMR_5406_REVNo2)
   6.6138e-11 prot_Q13564 [extracellular] + pmet_HMR_5406_REV [cytosol] -> CO2 [cytosol] + H2O [cytosol]
   Genes: NAE1

22. (reversible) (No3) (HMR_5406_REVNo3)
   6.6138e-11 prot_Q9Y2D0 [extracellular] + pmet_HMR_5406_REV [cytosol] -> CO2 [cytosol] + H2O [cytosol]
   Genes: CA5B

23. (reversible) (No4) (HMR_5406_REVNo4)
   6.6138e-11 prot_Q8N1Q1 [extracellular] + pmet_HMR_5406_REV [cytosol] -> CO2 [cytosol] + H2O [cytosol]
   Genes: CA13

24. (No2) (HMR_5406No2)
   6.6138e-11 prot_Q13564 [extracellular] + pmet_HMR_5406 [cytosol] -> carbonate [cytosol]
   Genes: NAE1

25. (No3) (HMR_5406No3)
   6.6138e-11 prot_Q9Y2D0 [extracellular] + pmet_HMR_5406 [cytosol] -> carbonate [cytosol]
   Genes: CA5B

26. (No4) (HMR_5406No4)
   6.6138e-11 prot_Q8N1Q1 [extracellular] + pmet_HMR_5406 [cytosol] -> carbonate [cytosol]
   Genes: CA13

27. (arm) (arm_HMR_7794)
   H2O + PPi -> pmet_HMR_7794  (nucleus)
   Genes: LHPP or PPA2 or PRUNE1 or PPA1

28. (No1) (HMR_7794No1)
   4.9759e-06 prot_Q9H008 [extracellular] + pmet_HMR_7794 [nucleus] -> H+ [nucleus] + 2 Pi [nucleus]
   Genes: LHPP

29. (No2) (HMR_7794No2)
   4.9759e-06 prot_Q9H2U2 [extracellular] + pmet_HMR_7794 [nucleus] -> H+ [nucleus] + 2 Pi [nucleus]
   Genes: PPA2

30. (No3) (HMR_7794No3)
   4.9759e-06 prot_Q86TP1 [extracellular] + pmet_HMR_7794 [nucleus] -> H+ [nucleus] + 2 Pi [nucleus]
   Genes: PRUNE1

31. (No4) (HMR_7794No4)
   4.9759e-06 prot_Q15181 [extracellular] + pmet_HMR_7794 [nucleus] -> H+ [nucleus] + 2 Pi [nucleus]
   Genes: PPA1

32. (No1) (HMR_8751No1)
   CO2 [mitochondria] + H2O [mitochondria] + 6.6138e-11 prot_Q9Y2D0 [extracellular] -> carbonate [mitochondria]
   Genes: CA5B

33. (reversible) (No1) (HMR_8751_REVNo1)
   carbonate [mitochondria] + 6.6138e-11 prot_Q9Y2D0 [extracellular] -> CO2 [mitochondria] + H2O [mitochondria]
   Genes: CA5B

34. (arm) (arm_HMR_8752)
   H2O2 + methanol -> pmet_HMR_8752  (lysosome)
   Genes: TPO or PRDX6

35. (No1) (HMR_8752No1)
   8.0283e-06 prot_P07202 [extracellular] + pmet_HMR_8752 [lysosome] -> formaldehyde [lysosome] + 2 H2O [lysosome]
   Genes: TPO

36. (No2) (HMR_8752No2)
   2.9026e-07 prot_P30041 [extracellular] + pmet_HMR_8752 [lysosome] -> formaldehyde [lysosome] + 2 H2O [lysosome]
   Genes: PRDX6

37. Thioredoxin (Ubiquinone 10) Reductase (NADPH) (No1) (TRDR2No1)
   H+ [cytosol] + NADPH [cytosol] + ubiquinone [cytosol] + 8.3417e-06 prot_Q16881 [extracellular] -> NADP+ [cytosol] + ubiquinol [cytosol]
   Genes: TXNRD1

38. Thioredoxin (Ubiquinone 10) Reductase (NADH) (No1) (TRDR3No1)
   H+ [cytosol] + NADH [cytosol] + ubiquinone [cytosol] + 0.0013889 prot_Q16881 [extracellular] -> NAD+ [cytosol] + ubiquinol [cytosol]
   Genes: TXNRD1

39. Steroyl Coenzyme A, Hydrogen-Donor:Oxygen Oxidoreductase Polyunsaturated Fatty Acid Biosynthesis (No1) (r0510No1)
   2 ferrocytochrome B5 [cytosol] + 2 H+ [cytosol] + O2 [cytosol] + palmitoyl-CoA [cytosol] + 0.00079365 prot_O00767 [extracellular] -> 2 ferricytochrome B5 [cytosol] + 2 H2O [cytosol] + palmitoleoyl-CoA [cytosol]
   Genes: SCD

40. Steroyl Coenzyme A, Hydrogen-Donor:Oxygen Oxidoreductase Polyunsaturated Fatty Acid Biosynthesis (No1) (r0511No1)
   2 ferrocytochrome B5 [cytosol] + 2 H+ [cytosol] + O2 [cytosol] + stearoyl-CoA [cytosol] + 0.00079365 prot_O00767 [extracellular] -> 2 ferricytochrome B5 [cytosol] + 2 H2O [cytosol] + oleoyl-CoA [cytosol]
   Genes: SCD

41. Sterol O-Acyltransferase (No1) (r1165No1)
   cholesterol [endoplasmic reticulum] + (2E)-hexadecenoyl-CoA [endoplasmic reticulum] + 2.69e-08 prot_P35610 [extracellular] -> cholesterol-ester-palmn [endoplasmic reticulum] + CoA [endoplasmic reticulum]
   Genes: SOAT1

42. Glycerol-3-Phosphate 1-O-Acyltransferase (arm) (arm_r1186)
   sn-glycerol-3-phosphate + (2E)-hexadecenoyl-CoA -> pmet_r1186  (cytosol)
   Genes: GPAT3 or GPAT4

43. Glycerol-3-Phosphate 1-O-Acyltransferase (No1) (r1186No1)
   0.0030259 prot_Q53EU6 [extracellular] + pmet_r1186 [cytosol] -> 1-acylglycerol-3P-palmn [cytosol] + CoA [cytosol]
   Genes: GPAT3

44. Glycerol-3-Phosphate 1-O-Acyltransferase (No2) (r1186No2)
   0.0030259 prot_Q86UL3 [extracellular] + pmet_r1186 [cytosol] -> 1-acylglycerol-3P-palmn [cytosol] + CoA [cytosol]
   Genes: GPAT4

45. D-Galactosyl-N-Acetyl-D-Galactosaminyl- (N-Acetylneuraminyl)-D- Galactosyl-D-Glucosylceramide Galactohydrolase (No1) (r1411No1)
   H2O + GM1 + 1.9069e-06 prot_P16278 -> galactose + GM2  (extracellular)
   Genes: GLB1

46. Acyl-CoA Oxidase (arm) (arm_r1446)
   butyryl-CoA + ubiquinone -> pmet_r1446  (mitochondria)
   Genes: ACOX3 or ACOX1

47. Acyl-CoA Oxidase (No1) (r1446No1)
   0.0012346 prot_O15254 [extracellular] + pmet_r1446 [mitochondria] -> crotonyl-CoA [mitochondria] + ubiquinol [mitochondria]
   Genes: ACOX3

48. Acyl-CoA Oxidase (No2) (r1446No2)
   0.0012346 prot_Q15067 [extracellular] + pmet_r1446 [mitochondria] -> crotonyl-CoA [mitochondria] + ubiquinol [mitochondria]
   Genes: ACOX1

49. Exchange of 5-S-Glutathionyl-L-Dopa (EX_CE5026[e])
   5-S-glutathionyl-L-dopa [extracellular] -> 5-S-glutathionyl-L-dopa [boundary]

50. Exchange of 5-S-Glutathionyl-L-Dopa (reversible) (EX_CE5026[e]_REV)
   5-S-glutathionyl-L-dopa [boundary] -> 5-S-glutathionyl-L-dopa [extracellular]

51. Exchange of Galactosyl Glucosyl Ceramide (EX_galgluside_hs[e])
   Galactosyl Glucosyl Ceramide [extracellular] -> Galactosyl Glucosyl Ceramide [boundary]

52. Exchange of Galactosyl Glucosyl Ceramide (reversible) (EX_galgluside_hs[e]_REV)
   Galactosyl Glucosyl Ceramide [boundary] -> Galactosyl Glucosyl Ceramide [extracellular]

53. Exchange of Gibberellin A1 (EX_ga1_hs[e])
   GA1 [extracellular] -> GA1 [boundary]

54. Exchange of Gibberellin A1 (reversible) (EX_ga1_hs[e]_REV)
   GA1 [boundary] -> GA1 [extracellular]

55. Exchange of Ganglioside Gm1 (EX_gm1_hs[e])
   Ganglioside Gm1 [extracellular] -> Ganglioside Gm1 [boundary]

56. Exchange of Ganglioside Gm1 (reversible) (EX_gm1_hs[e]_REV)
   Ganglioside Gm1 [boundary] -> Ganglioside Gm1 [extracellular]

57. Exchange of Gm1B (EX_gm1b_hs[e])
   GM1b [extracellular] -> GM1b [boundary]

58. Exchange of Gm1B (reversible) (EX_gm1b_hs[e]_REV)
   GM1b [boundary] -> GM1b [extracellular]

59. Exchange of Gd1B (EX_gd1b_hs[e])
   GD1b [extracellular] -> GD1b [boundary]

60. Exchange of Gd1B (reversible) (EX_gd1b_hs[e]_REV)
   GD1b [boundary] -> GD1b [extracellular]

61. Exchange of Gt1B (EX_gt1b_hs[e])
   GT1b [extracellular] -> GT1b [boundary]

62. Exchange of Gt1B (reversible) (EX_gt1b_hs[e]_REV)
   GT1b [boundary] -> GT1b [extracellular]

63. 3, 4-Dihydroxymandelaldehyde:NAD+ Oxidoreductase Tyrosine Metabolism (No1) (r0752No1)
   H2O [mitochondria] + NAD+ [mitochondria] + 3,4-dihydroxymandelaldehyde [mitochondria] + 6.132e-06 prot_P47895 [extracellular] -> 2 H+ [mitochondria] + NADH [mitochondria] + 3,4-dihydroxymandelate [mitochondria]
   Genes: ALDH1A3

64. 3, 4-Dihydroxymandelaldehyde:NAD+ Oxidoreductase Tyrosine Metabolism (reversible) (No1) (r0752_REVNo1)
   2 H+ [mitochondria] + NADH [mitochondria] + 3,4-dihydroxymandelate [mitochondria] + 5.2411e-06 prot_P47895 [extracellular] -> H2O [mitochondria] + NAD+ [mitochondria] + 3,4-dihydroxymandelaldehyde [mitochondria]
   Genes: ALDH1A3

65. 3, 4-Dihydroxymandelaldehyde:NADP+ Oxidoreductase Tyrosine Metabolism (No1) (r0753No1)
   H2O [mitochondria] + NADP+ [mitochondria] + 3,4-dihydroxymandelaldehyde [mitochondria] + 7.1592e-06 prot_P47895 [extracellular] -> 2 H+ [mitochondria] + NADPH [mitochondria] + 3,4-dihydroxymandelate [mitochondria]
   Genes: ALDH1A3

66. 3-Methoxy-4-Hydroxyphenylacetaldehyde:NAD+ Oxidoreductase Tyrosine Metabolism (No1) (r0754No1)
   H2O [mitochondria] + NAD+ [mitochondria] + 3-methoxy-4-hydroxyphenylacetaldehyde [mitochondria] + 6.132e-06 prot_P47895 [extracellular] -> 2 H+ [mitochondria] + NADH [mitochondria] + homovanillate [mitochondria]
   Genes: ALDH1A3

67. 3-Methoxy-4-Hydroxyphenylacetaldehyde:NAD+ Oxidoreductase Tyrosine Metabolism (reversible) (No1) (r0754_REVNo1)
   2 H+ [mitochondria] + NADH [mitochondria] + homovanillate [mitochondria] + 5.2411e-06 prot_P47895 [extracellular] -> H2O [mitochondria] + NAD+ [mitochondria] + 3-methoxy-4-hydroxyphenylacetaldehyde [mitochondria]
   Genes: ALDH1A3

68. 3-Methoxy-4-Hydroxyphenylacetaldehyde:NADP+ Oxidoreductase Tyrosine Metabolism (No1) (r0755No1)
   H2O [mitochondria] + NADP+ [mitochondria] + 3-methoxy-4-hydroxyphenylacetaldehyde [mitochondria] + 7.1592e-06 prot_P47895 [extracellular] -> 2 H+ [mitochondria] + NADPH [mitochondria] + homovanillate [mitochondria]
   Genes: ALDH1A3

69. 3-Methoxy-4-Hydroxyphenylglycolaldehyde:NAD+ Oxidoreductase Tyrosine Metabolism (No1) (r0756No1)
   H2O [mitochondria] + NAD+ [mitochondria] + 3-methoxy-4-hydroxyphenylglycolaldehyde [mitochondria] + 6.132e-06 prot_P47895 [extracellular] -> 2 H+ [mitochondria] + NADH [mitochondria] + vanillylmandelate [mitochondria]
   Genes: ALDH1A3

70. 3-Methoxy-4-Hydroxyphenylglycolaldehyde:NAD+ Oxidoreductase Tyrosine Metabolism (reversible) (No1) (r0756_REVNo1)
   2 H+ [mitochondria] + NADH [mitochondria] + vanillylmandelate [mitochondria] + 5.2411e-06 prot_P47895 [extracellular] -> H2O [mitochondria] + NAD+ [mitochondria] + 3-methoxy-4-hydroxyphenylglycolaldehyde [mitochondria]
   Genes: ALDH1A3

71. 3-Methoxy-4-Hydroxyphenylglycolaldehyde:NADP+ Oxidoreductase Tyrosine Metabolism (No1) (r0757No1)
   H2O [mitochondria] + NADP+ [mitochondria] + 3-methoxy-4-hydroxyphenylglycolaldehyde [mitochondria] + 7.1592e-06 prot_P47895 [extracellular] -> 2 H+ [mitochondria] + NADPH [mitochondria] + vanillylmandelate [mitochondria]
   Genes: ALDH1A3

72. Uroporphyrinogen I Carboxy-Lyase (No1) (r0774No1)
   4 H+ + uroporphyrinogen I + 0.00087627 prot_P06132 -> 4 CO2 + coproporphyrinogen I  (extracellular)
   Genes: UROD

73. Uroporphyrinogen I Carboxy-Lyase (reversible) (No1) (r0774_REVNo1)
   4 CO2 + coproporphyrinogen I + 0.00087627 prot_P06132 -> 4 H+ + uroporphyrinogen I  (extracellular)
   Genes: UROD

74. Hydroxysteroid (17-Beta) Dehydrogenase 7 (No1) (r1135No1)
   3 H+ [endoplasmic reticulum] + NADP+ [endoplasmic reticulum] + 3-keto-4-methylzymosterol [endoplasmic reticulum] + 4.7893e-05 prot_P56937 [extracellular] -> NADPH [endoplasmic reticulum] + 4alpha-methylzymosterol [endoplasmic reticulum]
   Genes: HSD17B7

75. Hydroxysteroid (17-Beta) Dehydrogenase 7 (reversible) (No1) (r1135_REVNo1)
   NADPH [endoplasmic reticulum] + 4alpha-methylzymosterol [endoplasmic reticulum] + 0.00038052 prot_P56937 [extracellular] -> 3 H+ [endoplasmic reticulum] + NADP+ [endoplasmic reticulum] + 3-keto-4-methylzymosterol [endoplasmic reticulum]
   Genes: HSD17B7

76. 2-Deoxyuridine 5-Diphosphate:Oxidized-Thioredoxin 2-Oxidoreductase (arm) (arm_r1431)
   dADP + H2O + oxidized thioredoxin -> pmet_r1431  (mitochondria)
   Genes: (RRM2B and TXN2 and RRM1 and RRM2) or (RRM2B and TXN and RRM1 and RRM2)

77. 2-Deoxyuridine 5-Diphosphate:Oxidized-Thioredoxin 2-Oxidoreductase (No1) (r1431No1)
   0.00095785 prot_P23921 [extracellular] + 0.00095785 prot_P31350 [extracellular] + 0.00095785 prot_Q7LG56 [extracellular] + 0.00095785 prot_Q99757 [extracellular] + pmet_r1431 [mitochondria] -> ADP [mitochondria] + thioredoxin [mitochondria]
   Genes: RRM2B and TXN2 and RRM1 and RRM2

78. NADPH:Oxidized-Thioredoxin Oxidoreductase (arm) (arm_r1433)
   NADP+ + thioredoxin -> pmet_r1433  (mitochondria)
   Genes: TXNRD2 or TXNRD1

79. NADPH:Oxidized-Thioredoxin Oxidoreductase (No1) (r1433No1)
   5.9647e-06 prot_Q9NNW7 [extracellular] + pmet_r1433 [mitochondria] -> H+ [mitochondria] + NADPH [mitochondria] + oxidized thioredoxin [mitochondria]
   Genes: TXNRD2

80. 2-Deoxyuridine 5-Diphosphate:Oxidized-Thioredoxin 2-Oxidoreductase (arm) (arm_r1432)
   dGDP + H2O + oxidized thioredoxin -> pmet_r1432  (mitochondria)
   Genes: (RRM2B and TXN2 and RRM1 and RRM2) or (RRM2B and TXN and RRM1 and RRM2)

81. 2-Deoxyuridine 5-Diphosphate:Oxidized-Thioredoxin 2-Oxidoreductase (No1) (r1432No1)
   0.00095785 prot_P23921 [extracellular] + 0.00095785 prot_P31350 [extracellular] + 0.00095785 prot_Q7LG56 [extracellular] + 0.00095785 prot_Q99757 [extracellular] + pmet_r1432 [mitochondria] -> GDP [mitochondria] + thioredoxin [mitochondria]
   Genes: RRM2B and TXN2 and RRM1 and RRM2

82. 2-Deoxyuridine 5-Diphosphate:Oxidized-Thioredoxin 2-Oxidoreductase (No2) (r1432No2)
   0.00095785 prot_P23921 [extracellular] + 0.00095785 prot_P31350 [extracellular] + 0.00095785 prot_Q7LG56 [extracellular] + 0.00095785 prot_P10599 [extracellular] + pmet_r1432 [mitochondria] -> GDP [mitochondria] + thioredoxin [mitochondria]
   Genes: RRM2B and TXN and RRM1 and RRM2

83. NADPH:Oxidized-Thioredoxin Oxidoreductase (No2) (r1433No2)
   5.9647e-06 prot_Q16881 [extracellular] + pmet_r1433 [mitochondria] -> H+ [mitochondria] + NADPH [mitochondria] + oxidized thioredoxin [mitochondria]
   Genes: TXNRD1

84. 2-Deoxyuridine 5-Diphosphate:Oxidized-Thioredoxin 2-Oxidoreductase (No2) (r1431No2)
   0.00095785 prot_P23921 [extracellular] + 0.00095785 prot_P31350 [extracellular] + 0.00095785 prot_Q7LG56 [extracellular] + 0.00095785 prot_P10599 [extracellular] + pmet_r1431 [mitochondria] -> ADP [mitochondria] + thioredoxin [mitochondria]
   Genes: RRM2B and TXN and RRM1 and RRM2

85. 2',3'-Cyclic-Nucleotide 3'-Phosphodiesterase (No1) (RE1860ENo1)
   H2O + 2,3-cyclic-UMP + 8.3333e-08 prot_P09543 -> H+ + 3-UMP  (extracellular)
   Genes: CNP

86. 2',3'-Cyclic-Nucleotide 3'-Phosphodiesterase (reversible) (No1) (RE1860E_REVNo1)
   H+ + 3-UMP + 8.3333e-08 prot_P09543 -> H2O + 2,3-cyclic-UMP  (extracellular)
   Genes: CNP

Genes: CA2, NAE1, CA5B, CA13, CAT, PRDX6, PTGR3, ADH5, LHPP, PPA2, PRUNE1, PPA1, TPO, TXNRD1, SCD, ALDH1A3, UROD, HSD17B7, SOAT1, GPAT3, GPAT4, GLB1, RRM2B, TXN2, RRM1, RRM2, TXN, TXNRD2, ACOX3, ACOX1, CNP